De Novo Triacylglycerol Biosynthesis TG(18:3(6Z,9Z,12Z)/22:5(4Z,7Z,10Z,13Z,16Z)/22:5(7Z,10Z,13Z,16Z,19Z)) (SMP0091081, PW092101)

Organism: Rattus norvegicus
Category: Metabolite Pathway / Metabolic
Propagated by homology from SMP0024653

Description:
A triglyceride (TG, triacylglycerol, TAG, or triacylglyceride) is an ester derived from glycerol and three fatty acids. Triglycerides are the main constituents of body fat in humans and other animals, as well as vegetable fat. They are also present in the blood to enable the bidirectional transference of adipose fat and blood glucose from the liver, and are a major component of human skin oils (Wikipedia). De novo biosynthesis of triglycerides is also known as the phosphatidic acid pathway, and it is mainly associated with the liver and adipose tissue. All membrane-localized enzymes are coloured dark green in the image. First, dihydroxyacetone phosphate (or glycerone phosphate) from glycolysis is used by the cytosolic enzyme glycerol-3-phosphate dehydrogenase [NAD(+)] to synthesize sn-glycerol 3-phosphate. Second, the mitochondrial outer membrane enzyme glycerol-3-phosphate acyltransferase esterifies an acyl-group to the sn-1 position of sn-glycerol 3-phosphate to form 1-acyl-sn-glycerol 3-phosphate (lysophosphatidic acid or LPA). The next three steps are localized to the endoplasmic reticulum membrane. The enzyme 1-acyl-sn-glycerol-3-phosphate acyltransferase converts LPA into phosphatidic acid (1,2-diacyl-sn-glycerol 3-phosphate) by esterifying an acyl-group to the sn-2 position of the glycerol backbone. Next, magnesium-dependent phosphatidate phosphatase catalyzes the conversion of phosphatidic acid into diacylglycerol. Last, the enzyme diacylglycerol O-acyltransferase synthesizes triacylglycerol from diacylglycerol and a fatty acyl-CoA.

Proteins:
Glycerol-3-phosphate dehydrogenase [NAD(+)] (Gpd1l, D3ZAP9); Glycerol-3-phosphate acyltransferase 2, mitochondrial (Gpat2, D3ZI76); 1-acylglycerol-3-phosphate O-acyltransferase 1; Lipin 2; Diacylglycerol O-acyltransferase 1 (Dgat1, Q9ERM3)

Metabolites:
Clupanodonoyl-CoA; Coenzyme A; DG(18:3(6Z,9Z,12Z)/22:5(4Z,7Z,10Z,13Z,16Z)/0:0); Dihydroxyacetone phosphate; Glycerol 3-phosphate; Hydrogen Ion; LPA(18:3(6Z,9Z,12Z)/0:0); NAD; NADH; Osbondoyl-CoA; PA(18:3(6Z,9Z,12Z)/22:5(4Z,7Z,10Z,13Z,16Z)); Phosphate; TG(18:3(6Z,9Z,12Z)/22:5(4Z,7Z,10Z,13Z,16Z)/22:5(7Z,10Z,13Z,16Z,19Z)); Water; gamma-Linolenoyl-CoA

Reactions and transport:
1. NADH + Dihydroxyacetone phosphate + Hydrogen Ion => NAD + Glycerol 3-phosphate; catalysed by Glycerol-3-phosphate dehydrogenase [NAD(+)], cytoplasmic (Gpd1l)
2. gamma-Linolenoyl-CoA + Glycerol 3-phosphate => Coenzyme A + LPA(18:3(6Z,9Z,12Z)/0:0); catalysed by Glycerol-3-phosphate acyltransferase 2, mitochondrial (Gpat2)
3. Transport: LPA(18:3(6Z,9Z,12Z)/0:0) [Mitochondrial Outer Membrane] => LPA(18:3(6Z,9Z,12Z)/0:0) [Endoplasmic Reticulum Membrane]
4. Osbondoyl-CoA + LPA(18:3(6Z,9Z,12Z)/0:0) => Coenzyme A + PA(18:3(6Z,9Z,12Z)/22:5(4Z,7Z,10Z,13Z,16Z)); catalysed by 1-acylglycerol-3-phosphate O-acyltransferase 1
5. Water + PA(18:3(6Z,9Z,12Z)/22:5(4Z,7Z,10Z,13Z,16Z)) => DG(18:3(6Z,9Z,12Z)/22:5(4Z,7Z,10Z,13Z,16Z)/0:0) + Phosphate; catalysed by Lipin 2
6. DG(18:3(6Z,9Z,12Z)/22:5(4Z,7Z,10Z,13Z,16Z)/0:0) + Clupanodonoyl-CoA => Coenzyme A + TG(18:3(6Z,9Z,12Z)/22:5(4Z,7Z,10Z,13Z,16Z)/22:5(7Z,10Z,13Z,16Z,19Z)); catalysed by Diacylglycerol O-acyltransferase (Dgat1)

Linked pathways:
Glycolysis via Dihydroxyacetone phosphate

References:
PMID 15057822, PMID 22673903